Fatty acid metabolism - Mycolicibacterium crocinum
KEGG pathway mcro01212
Organism: Mycolicibacterium crocinum (Prokaryotes > Bacteria > Actinomycetota > Mycolicibacterium)
Derived from the reference map by orthology, which does not show that the pathway is active here.
Class: Pathway map

Fatty acid biosynthesis, elongation (module M00083, complete in this genome)
Step 1: Acetyl-[acyl-carrier protein] + Malonyl-[acyl-carrier protein] => Acetoacetyl-[acp]. Acetyl-[acyl-carrier protein] + Malonyl-[acyl-carrier protein] <=> Acetoacetyl-[acp] + CO2 + Acyl-carrier protein (R04355, EC 2.3.1.-). Catalysed by fatty acid synthase, bacteria type: MI149_21355.
Step 2: Acetoacetyl-[acp] => (3R)-3-Hydroxybutanoyl-[acyl-carrier protein]. (3R)-3-Hydroxybutanoyl-[acyl-carrier protein] + NADP+ <=> Acetoacetyl-[acp] + NADPH + H+ (R04533, EC 1.1.1.100, 2.3.1.-). Catalysed by 3-oxoacyl-[acyl-carrier protein] reductase: MI149_00890, MI149_00985, MI149_02165, MI149_06715, MI149_09665, MI149_15480, MI149_24185, MI149_24585, fabG (MI149_24650), fabG (MI149_25210), MI149_26300, MI149_27120; fatty acid synthase, bacteria type: MI149_21355.
Step 3: (3R)-3-Hydroxybutanoyl-[acyl-carrier protein] => But-2-enoyl-[acyl-carrier protein]. (3R)-3-Hydroxybutanoyl-[acyl-carrier protein] <=> But-2-enoyl-[acyl-carrier protein] + H2O (R04428, EC 2.3.1.-). Catalysed by fatty acid synthase, bacteria type: MI149_21355.
Step 4: But-2-enoyl-[acyl-carrier protein] => Butyryl-[acp]. Butyryl-[acp] + NAD+ <=> But-2-enoyl-[acyl-carrier protein] + NADH + H+ (R04429, EC 1.3.1.9, 2.3.1.-). Catalysed by enoyl-[acyl-carrier protein] reductase II: MI149_11535; fatty acid synthase, bacteria type: MI149_21355.
Step 5: Butyryl-[acp] + Malonyl-[acyl-carrier protein] => 3-Oxohexanoyl-[acp]. Butyryl-[acp] + Malonyl-[acyl-carrier protein] <=> 3-Oxohexanoyl-[acp] + CO2 + Acyl-carrier protein (R04952, EC 2.3.1.-). Catalysed by fatty acid synthase, bacteria type: MI149_21355.
Step 6: 3-Oxohexanoyl-[acp] => (3R)-3-Hydroxyhexanoyl-[acyl-carrier protein]. (3R)-3-Hydroxyhexanoyl-[acyl-carrier protein] + NADP+ <=> 3-Oxohexanoyl-[acp] + NADPH + H+ (R04953, EC 1.1.1.100, 2.3.1.-). Catalysed by 3-oxoacyl-[acyl-carrier protein] reductase: MI149_00890, MI149_00985, MI149_02165, MI149_06715, MI149_09665, MI149_15480, MI149_24185, MI149_24585, fabG, MI149_26300, MI149_27120; fatty acid synthase, bacteria type: MI149_21355.
Step 7: (3R)-3-Hydroxyhexanoyl-[acyl-carrier protein] => trans-Hex-2-enoyl-[acp]. (3R)-3-Hydroxyhexanoyl-[acyl-carrier protein] <=> trans-Hex-2-enoyl-[acp] + H2O (R04954, EC 2.3.1.-). Catalysed by fatty acid synthase, bacteria type: MI149_21355.
Step 8: trans-Hex-2-enoyl-[acp] => Hexanoyl-[acp]. Hexanoyl-[acp] + NAD+ <=> trans-Hex-2-enoyl-[acp] + NADH + H+ (R04955, EC 1.3.1.9, 2.3.1.-). Catalysed by enoyl-[acyl-carrier protein] reductase II: MI149_11535; fatty acid synthase, bacteria type: MI149_21355.
Step 9: Hexanoyl-[acp] + Malonyl-[acyl-carrier protein] => 3-Oxooctanoyl-[acp]. Hexanoyl-[acp] + Malonyl-[acyl-carrier protein] <=> 3-Oxooctanoyl-[acp] + CO2 + Acyl-carrier protein (R04957, EC 2.3.1.-). Catalysed by fatty acid synthase, bacteria type: MI149_21355.
Step 10: 3-Oxooctanoyl-[acp] => (3R)-3-Hydroxyoctanoyl-[acyl-carrier protein]. (3R)-3-Hydroxyoctanoyl-[acyl-carrier protein] + NADP+ <=> 3-Oxooctanoyl-[acp] + NADPH + H+ (R04536, EC 1.1.1.100, 2.3.1.-). Catalysed by 3-oxoacyl-[acyl-carrier protein] reductase: MI149_00890, MI149_00985, MI149_02165, MI149_06715, MI149_09665, MI149_15480, MI149_24185, MI149_24585, fabG, MI149_26300, MI149_27120; fatty acid synthase, bacteria type: MI149_21355.
Step 11: (3R)-3-Hydroxyoctanoyl-[acyl-carrier protein] => trans-Oct-2-enoyl-[acp]. (3R)-3-Hydroxyoctanoyl-[acyl-carrier protein] <=> trans-Oct-2-enoyl-[acp] + H2O (R04537, EC 2.3.1.-). Catalysed by fatty acid synthase, bacteria type: MI149_21355.
Step 12: trans-Oct-2-enoyl-[acp] => Octanoyl-[acp]. Octanoyl-[acp] + NAD+ <=> trans-Oct-2-enoyl-[acp] + NADH + H+ (R04958, EC 1.3.1.9, 2.3.1.-). Catalysed by enoyl-[acyl-carrier protein] reductase II: MI149_11535; fatty acid synthase, bacteria type: MI149_21355.
Step 13: Octanoyl-[acp] + Malonyl-[acyl-carrier protein] => 3-Oxodecanoyl-[acp]. Octanoyl-[acp] + Malonyl-[acyl-carrier protein] <=> 3-Oxodecanoyl-[acp] + CO2 + Acyl-carrier protein (R04960, EC 2.3.1.-). Catalysed by fatty acid synthase, bacteria type: MI149_21355.
Step 14: 3-Oxodecanoyl-[acp] => (3R)-3-Hydroxydecanoyl-[acyl-carrier protein]. (3R)-3-Hydroxydecanoyl-[acyl-carrier protein] + NADP+ <=> 3-Oxodecanoyl-[acp] + NADPH (R04534, EC 1.1.1.100, 2.3.1.-). Catalysed by 3-oxoacyl-[acyl-carrier protein] reductase: MI149_00890, MI149_00985, MI149_02165, MI149_06715, MI149_09665, MI149_15480, MI149_24185, MI149_24585, fabG, MI149_26300, MI149_27120; fatty acid synthase, bacteria type: MI149_21355.
Step 15: (3R)-3-Hydroxydecanoyl-[acyl-carrier protein] => trans-Dec-2-enoyl-[acp]. (3R)-3-Hydroxydecanoyl-[acyl-carrier protein] <=> trans-Dec-2-enoyl-[acp] + H2O (R04535, EC 2.3.1.-). Catalysed by fatty acid synthase, bacteria type: MI149_21355.
Step 16: trans-Dec-2-enoyl-[acp] => Decanoyl-[acp]. Decanoyl-[acp] + NAD+ <=> trans-Dec-2-enoyl-[acp] + NADH + H+ (R04961, EC 1.3.1.9, 2.3.1.-). Catalysed by enoyl-[acyl-carrier protein] reductase II: MI149_11535; fatty acid synthase, bacteria type: MI149_21355.
Step 17: Decanoyl-[acp] + Malonyl-[acyl-carrier protein] => 3-Oxododecanoyl-[acp]. Decanoyl-[acp] + Malonyl-[acyl-carrier protein] <=> 3-Oxododecanoyl-[acp] + CO2 + Acyl-carrier protein (R04963, EC 2.3.1.-). Catalysed by fatty acid synthase, bacteria type: MI149_21355.
Step 18: 3-Oxododecanoyl-[acp] => (3R)-3-Hydroxydodecanoyl-[acyl-carrier protein]. (3R)-3-Hydroxydodecanoyl-[acyl-carrier protein] + NADP+ <=> 3-Oxododecanoyl-[acp] + NADPH + H+ (R04964, EC 1.1.1.100, 2.3.1.-). Catalysed by 3-oxoacyl-[acyl-carrier protein] reductase: MI149_00890, MI149_00985, MI149_02165, MI149_06715, MI149_09665, MI149_15480, MI149_24185, MI149_24585, fabG, MI149_26300, MI149_27120; fatty acid synthase, bacteria type: MI149_21355.
Step 19: (3R)-3-Hydroxydodecanoyl-[acyl-carrier protein] => trans-Dodec-2-enoyl-[acp]. (3R)-3-Hydroxydodecanoyl-[acyl-carrier protein] <=> trans-Dodec-2-enoyl-[acp] + H2O (R04965, EC 2.3.1.-). Catalysed by fatty acid synthase, bacteria type: MI149_21355.
Step 20: trans-Dodec-2-enoyl-[acp] => Dodecanoyl-[acyl-carrier protein]. Dodecanoyl-[acyl-carrier protein] + NAD+ <=> trans-Dodec-2-enoyl-[acp] + NADH + H+ (R04724, EC 1.3.1.9, 2.3.1.-). Catalysed by enoyl-[acyl-carrier protein] reductase II: MI149_11535; fatty acid synthase, bacteria type: MI149_21355.
Step 21: Dodecanoyl-[acyl-carrier protein] + Malonyl-[acyl-carrier protein] => 3-Oxotetradecanoyl-[acp]. Dodecanoyl-[acyl-carrier protein] + Malonyl-[acyl-carrier protein] <=> 3-Oxotetradecanoyl-[acp] + CO2 + Acyl-carrier protein (R04726, EC 2.3.1.-). Catalysed by fatty acid synthase, bacteria type: MI149_21355.
Step 22: 3-Oxotetradecanoyl-[acp] => (3R)-3-Hydroxytetradecanoyl-[acyl-carrier protein]. (3R)-3-Hydroxytetradecanoyl-[acyl-carrier protein] + NADP+ <=> 3-Oxotetradecanoyl-[acp] + NADPH + H+ (R04566, EC 1.1.1.100, 2.3.1.-). Catalysed by 3-oxoacyl-[acyl-carrier protein] reductase: MI149_00890, MI149_00985, MI149_02165, MI149_06715, MI149_09665, MI149_15480, MI149_24185, MI149_24585, fabG, MI149_26300, MI149_27120; fatty acid synthase, bacteria type: MI149_21355.
Step 23: (3R)-3-Hydroxytetradecanoyl-[acyl-carrier protein] => trans-Tetradec-2-enoyl-[acp]. (3R)-3-Hydroxytetradecanoyl-[acyl-carrier protein] <=> trans-Tetradec-2-enoyl-[acp] + H2O (R04568, EC 2.3.1.-). Catalysed by fatty acid synthase, bacteria type: MI149_21355.
Step 24: trans-Tetradec-2-enoyl-[acp] => Tetradecanoyl-[acp]. Tetradecanoyl-[acp] + NAD+ <=> trans-Tetradec-2-enoyl-[acp] + NADH + H+ (R04966, EC 1.3.1.9, 2.3.1.-). Catalysed by enoyl-[acyl-carrier protein] reductase II: MI149_11535; fatty acid synthase, bacteria type: MI149_21355.
Step 25: Tetradecanoyl-[acp] + Malonyl-[acyl-carrier protein] => 3-Oxohexadecanoyl-[acp]. Tetradecanoyl-[acp] + Malonyl-[acyl-carrier protein] <=> 3-Oxohexadecanoyl-[acp] + CO2 + Acyl-carrier protein (R04968, EC 2.3.1.-). Catalysed by fatty acid synthase, bacteria type: MI149_21355.
Step 26: 3-Oxohexadecanoyl-[acp] => (3R)-3-Hydroxypalmitoyl-[acyl-carrier protein]. (3R)-3-Hydroxypalmitoyl-[acyl-carrier protein] + NADP+ <=> 3-Oxohexadecanoyl-[acp] + NADPH + H+ (R04543, EC 1.1.1.100, 2.3.1.-). Catalysed by 3-oxoacyl-[acyl-carrier protein] reductase: MI149_00890, MI149_00985, MI149_02165, MI149_06715, MI149_09665, MI149_15480, MI149_24185, MI149_24585, fabG, MI149_26300, MI149_27120; fatty acid synthase, bacteria type: MI149_21355.
Step 27: (3R)-3-Hydroxypalmitoyl-[acyl-carrier protein] => trans-Hexadec-2-enoyl-[acp]. (3R)-3-Hydroxypalmitoyl-[acyl-carrier protein] <=> trans-Hexadec-2-enoyl-[acp] + H2O (R04544, EC 2.3.1.-). Catalysed by fatty acid synthase, bacteria type: MI149_21355.
Step 28: trans-Hexadec-2-enoyl-[acp] => Hexadecanoyl-[acp]. Hexadecanoyl-[acp] + NAD+ <=> trans-Hexadec-2-enoyl-[acp] + NADH + H+ (R04969, EC 1.3.1.9, 2.3.1.-). Catalysed by enoyl-[acyl-carrier protein] reductase II: MI149_11535; fatty acid synthase, bacteria type: MI149_21355.

beta-Oxidation (module M00087, complete in this genome)
Step 1: Palmitoyl-CoA => trans-Hexadec-2-enoyl-CoA. Palmitoyl-CoA + FAD <=> trans-Hexadec-2-enoyl-CoA + FADH2 (R01279, EC 1.3.3.6, 1.3.8.7, 1.3.8.8). Catalysed by acyl-CoA oxidase: MI149_19935; acyl-CoA dehydrogenase: MI149_01200, MI149_01525, MI149_02000, MI149_02990, MI149_10545, MI149_10635, MI149_13575, MI149_15445, MI149_21395, MI149_21650, MI149_21875, MI149_21890, MI149_24030, MI149_27675, MI149_27745; long-chain-acyl-CoA dehydrogenase: MI149_12330.
Step 2: trans-Hexadec-2-enoyl-CoA <=> (S)-3-Hydroxyhexadecanoyl-CoA. (S)-3-Hydroxyhexadecanoyl-CoA <=> trans-Hexadec-2-enoyl-CoA + H2O (R04738, EC 4.2.1.17). Catalysed by enoyl-CoA hydratase: MI149_06505, MI149_09540, MI149_14185, MI149_21150; 3-hydroxyacyl-CoA dehydrogenase / enoyl-CoA hydratase / 3-hydroxybutyryl-CoA epimerase: MI149_24885.
Step 3: (S)-3-Hydroxyhexadecanoyl-CoA <=> 3-Oxopalmitoyl-CoA. (S)-3-Hydroxyhexadecanoyl-CoA + NAD+ <=> 3-Oxopalmitoyl-CoA + NADH + H+ (R04737, EC 1.1.1.35). Catalysed by 3-hydroxyacyl-CoA dehydrogenase / enoyl-CoA hydratase / 3-hydroxybutyryl-CoA epimerase: MI149_24885.
Step 4: 3-Oxopalmitoyl-CoA <=> Tetradecanoyl-CoA + Acetyl-CoA. Tetradecanoyl-CoA + Acetyl-CoA <=> CoA + 3-Oxopalmitoyl-CoA (R03991, EC 2.3.1.16). Catalysed by acetyl-CoA acyltransferase: MI149_06435, MI149_06900, MI149_13495, MI149_15980, MI149_21880, MI149_21945.
Step 5: Tetradecanoyl-CoA => trans-Tetradec-2-enoyl-CoA. Tetradecanoyl-CoA + FAD <=> trans-Tetradec-2-enoyl-CoA + FADH2 (R03990, EC 1.3.3.6, 1.3.8.7, 1.3.8.8). Catalysed by acyl-CoA oxidase: MI149_19935; acyl-CoA dehydrogenase: MI149_01200, MI149_01525, MI149_02000, MI149_02990, MI149_10545, MI149_10635, MI149_13575, MI149_15445, MI149_21395, MI149_21650, MI149_21875, MI149_21890, MI149_24030, MI149_27675, MI149_27745; long-chain-acyl-CoA dehydrogenase: MI149_12330.
Step 6: trans-Tetradec-2-enoyl-CoA <=> (S)-3-Hydroxytetradecanoyl-CoA. (S)-3-Hydroxytetradecanoyl-CoA <=> trans-Tetradec-2-enoyl-CoA + H2O (R04740, EC 4.2.1.17). Catalysed by enoyl-CoA hydratase: MI149_06505, MI149_09540, MI149_14185, MI149_21150; 3-hydroxyacyl-CoA dehydrogenase / enoyl-CoA hydratase / 3-hydroxybutyryl-CoA epimerase: MI149_24885.
Step 7: (S)-3-Hydroxytetradecanoyl-CoA <=> 3-Oxotetradecanoyl-CoA. (S)-3-Hydroxytetradecanoyl-CoA + NAD+ <=> 3-Oxotetradecanoyl-CoA + NADH (R04739, EC 1.1.1.35). Catalysed by 3-hydroxyacyl-CoA dehydrogenase / enoyl-CoA hydratase / 3-hydroxybutyryl-CoA epimerase: MI149_24885.
Step 8: 3-Oxotetradecanoyl-CoA <=> Lauroyl-CoA + Acetyl-CoA. Lauroyl-CoA + Acetyl-CoA <=> CoA + 3-Oxotetradecanoyl-CoA (R03858, EC 2.3.1.16). Catalysed by acetyl-CoA acyltransferase: MI149_06435, MI149_06900, MI149_13495, MI149_15980, MI149_21880, MI149_21945.
Step 9: Lauroyl-CoA => 2-trans-Dodecenoyl-CoA. Lauroyl-CoA + FAD <=> 2-trans-Dodecenoyl-CoA + FADH2 (R03857, EC 1.3.3.6, 1.3.8.7, 1.3.8.8). Catalysed by acyl-CoA oxidase: MI149_19935; acyl-CoA dehydrogenase: MI149_01200, MI149_01525, MI149_02000, MI149_02990, MI149_10545, MI149_10635, MI149_13575, MI149_15445, MI149_21395, MI149_21650, MI149_21875, MI149_21890, MI149_24030, MI149_27675, MI149_27745; long-chain-acyl-CoA dehydrogenase: MI149_12330.
Step 10: 2-trans-Dodecenoyl-CoA <=> (S)-3-Hydroxydodecanoyl-CoA. (S)-3-Hydroxydodecanoyl-CoA <=> 2-trans-Dodecenoyl-CoA + H2O (R04170, EC 4.2.1.17). Catalysed by enoyl-CoA hydratase: MI149_06505, MI149_09540, MI149_14185, MI149_21150; 3-hydroxyacyl-CoA dehydrogenase / enoyl-CoA hydratase / 3-hydroxybutyryl-CoA epimerase: MI149_24885.
Step 11: (S)-3-Hydroxydodecanoyl-CoA <=> 3-Oxododecanoyl-CoA. (S)-3-Hydroxydodecanoyl-CoA + NAD+ <=> 3-Oxododecanoyl-CoA + NADH + H+ (R04741, EC 1.1.1.35). Catalysed by 3-hydroxyacyl-CoA dehydrogenase / enoyl-CoA hydratase / 3-hydroxybutyryl-CoA epimerase: MI149_24885.
Step 12: 3-Oxododecanoyl-CoA <=> Decanoyl-CoA + Acetyl-CoA. Decanoyl-CoA + Acetyl-CoA <=> CoA + 3-Oxododecanoyl-CoA (R04742, EC 2.3.1.16). Catalysed by acetyl-CoA acyltransferase: MI149_06435, MI149_06900, MI149_13495, MI149_15980, MI149_21880, MI149_21945.
Step 13: Decanoyl-CoA => trans-Dec-2-enoyl-CoA. Decanoyl-CoA + FAD <=> trans-Dec-2-enoyl-CoA + FADH2 (R04754, EC 1.3.3.6, 1.3.8.7, 1.3.8.8). Catalysed by acyl-CoA oxidase: MI149_19935; acyl-CoA dehydrogenase: MI149_01200, MI149_01525, MI149_02000, MI149_02990, MI149_10545, MI149_10635, MI149_13575, MI149_15445, MI149_21395, MI149_21650, MI149_21875, MI149_21890, MI149_24030, MI149_27675, MI149_27745; long-chain-acyl-CoA dehydrogenase: MI149_12330.
Step 14: trans-Dec-2-enoyl-CoA <=> (S)-Hydroxydecanoyl-CoA. (S)-Hydroxydecanoyl-CoA <=> trans-Dec-2-enoyl-CoA + H2O (R04744, EC 4.2.1.17). Catalysed by enoyl-CoA hydratase: MI149_06505, MI149_09540, MI149_14185, MI149_21150; 3-hydroxyacyl-CoA dehydrogenase / enoyl-CoA hydratase / 3-hydroxybutyryl-CoA epimerase: MI149_24885.
Step 15: (S)-Hydroxydecanoyl-CoA <=> 3-Oxodecanoyl-CoA. Reaction R04743. No gene is listed for this step.
Step 16: 3-Oxodecanoyl-CoA <=> Octanoyl-CoA + Acetyl-CoA. Octanoyl-CoA + Acetyl-CoA <=> CoA + 3-Oxodecanoyl-CoA (R03778, EC 2.3.1.16). Catalysed by acetyl-CoA acyltransferase: MI149_06435, MI149_06900, MI149_13495, MI149_15980, MI149_21880, MI149_21945.
Step 17: Octanoyl-CoA => trans-Oct-2-enoyl-CoA. Octanoyl-CoA + FAD <=> trans-Oct-2-enoyl-CoA + FADH2 (R03777, EC 1.3.3.6, 1.3.8.7, 1.3.8.8). Catalysed by acyl-CoA oxidase: MI149_19935; acyl-CoA dehydrogenase: MI149_01200, MI149_01525, MI149_02000, MI149_02990, MI149_10545, MI149_10635, MI149_13575, MI149_15445, MI149_21395, MI149_21650, MI149_21875, MI149_21890, MI149_24030, MI149_27675, MI149_27745; long-chain-acyl-CoA dehydrogenase: MI149_12330.
Step 18: trans-Oct-2-enoyl-CoA <=> (S)-3-Hydroxyoctanoyl-CoA. (S)-3-Hydroxyoctanoyl-CoA <=> trans-Oct-2-enoyl-CoA + H2O (R04746, EC 4.2.1.17). Catalysed by enoyl-CoA hydratase: MI149_06505, MI149_09540, MI149_14185, MI149_21150; 3-hydroxyacyl-CoA dehydrogenase / enoyl-CoA hydratase / 3-hydroxybutyryl-CoA epimerase: MI149_24885.
Step 19: (S)-3-Hydroxyoctanoyl-CoA <=> 3-Oxooctanoyl-CoA. (S)-3-Hydroxyoctanoyl-CoA + NAD+ <=> 3-Oxooctanoyl-CoA + NADH + H+ (R04745, EC 1.1.1.35). Catalysed by 3-hydroxyacyl-CoA dehydrogenase / enoyl-CoA hydratase / 3-hydroxybutyryl-CoA epimerase: MI149_24885.
Step 20: 3-Oxooctanoyl-CoA <=> Hexanoyl-CoA + Acetyl-CoA. Hexanoyl-CoA + Acetyl-CoA <=> CoA + 3-Oxooctanoyl-CoA (R04747, EC 2.3.1.16). Catalysed by acetyl-CoA acyltransferase: MI149_06435, MI149_06900, MI149_13495, MI149_15980, MI149_21880, MI149_21945.
Step 21: Hexanoyl-CoA => trans-Hex-2-enoyl-CoA. Hexanoyl-CoA + FAD <=> trans-Hex-2-enoyl-CoA + FADH2 (R04751, EC 1.3.3.6, 1.3.8.7, 1.3.8.8). Catalysed by acyl-CoA oxidase: MI149_19935; acyl-CoA dehydrogenase: MI149_01200, MI149_01525, MI149_02000, MI149_02990, MI149_10545, MI149_10635, MI149_13575, MI149_15445, MI149_21395, MI149_21650, MI149_21875, MI149_21890, MI149_24030, MI149_27675, MI149_27745; long-chain-acyl-CoA dehydrogenase: MI149_12330.
Step 22: trans-Hex-2-enoyl-CoA <=> (S)-Hydroxyhexanoyl-CoA. (S)-Hydroxyhexanoyl-CoA <=> trans-Hex-2-enoyl-CoA + H2O (R04749, EC 4.2.1.17). Catalysed by enoyl-CoA hydratase: MI149_06505, MI149_09540, MI149_14185, MI149_21150; 3-hydroxyacyl-CoA dehydrogenase / enoyl-CoA hydratase / 3-hydroxybutyryl-CoA epimerase: MI149_24885.
Step 23: (S)-Hydroxyhexanoyl-CoA <=> 3-Oxohexanoyl-CoA. (S)-Hydroxyhexanoyl-CoA + NAD+ <=> 3-Oxohexanoyl-CoA + NADH + H+ (R04748, EC 1.1.1.35). Catalysed by 3-hydroxyacyl-CoA dehydrogenase / enoyl-CoA hydratase / 3-hydroxybutyryl-CoA epimerase: MI149_24885.
Step 24: 3-Oxohexanoyl-CoA <=> Butanoyl-CoA + Acetyl-CoA. Acetyl-CoA + Butanoyl-CoA <=> CoA + 3-Oxohexanoyl-CoA (R01177, EC 2.3.1.16, 2.3.1.9). Catalysed by acetyl-CoA C-acetyltransferase: MI149_02170, MI149_06525, MI149_07840, MI149_16885, MI149_21660, MI149_21745, MI149_22225, MI149_24120, MI149_24430, MI149_24890, MI149_25150, MI149_25205, MI149_26090, MI149_26225, MI149_26290; acetyl-CoA acyltransferase: MI149_06435, MI149_06900, MI149_13495, MI149_15980, MI149_21880, MI149_21945.
Step 25: Butanoyl-CoA <=> Crotonoyl-CoA. Butanoyl-CoA + FAD <=> FADH2 + Crotonoyl-CoA (R01175, EC 1.3.3.6, 1.3.8.7). Catalysed by acyl-CoA oxidase: MI149_19935; acyl-CoA dehydrogenase: MI149_01200, MI149_01525, MI149_02000, MI149_02990, MI149_10545, MI149_10635, MI149_13575, MI149_15445, MI149_21395, MI149_21650, MI149_21875, MI149_21890, MI149_24030, MI149_27675, MI149_27745.
Step 26: Crotonoyl-CoA <=> (S)-3-Hydroxybutanoyl-CoA. (S)-3-Hydroxybutanoyl-CoA <=> Crotonoyl-CoA + H2O (R03026, EC 4.2.1.17). Catalysed by enoyl-CoA hydratase: MI149_06505, MI149_09540, MI149_14185, MI149_21150; 3-hydroxyacyl-CoA dehydrogenase / enoyl-CoA hydratase / 3-hydroxybutyryl-CoA epimerase: MI149_24885.
Step 27: (S)-3-Hydroxybutanoyl-CoA <=> Acetoacetyl-CoA. (S)-3-Hydroxybutanoyl-CoA + NAD+ <=> Acetoacetyl-CoA + NADH + H+ (R01975, EC 1.1.1.35). Catalysed by 3-hydroxyacyl-CoA dehydrogenase / enoyl-CoA hydratase / 3-hydroxybutyryl-CoA epimerase: MI149_24885.
Step 28: Acetoacetyl-CoA <=> Acetyl-CoA. 2 Acetyl-CoA <=> CoA + Acetoacetyl-CoA (R00238, EC 2.3.1.16, 2.3.1.9). Catalysed by acetyl-CoA C-acetyltransferase: MI149_02170, MI149_06525, MI149_07840, MI149_16885, MI149_21660, MI149_21745, MI149_22225, MI149_24120, MI149_24430, MI149_24890, MI149_25150, MI149_25205, MI149_26090, MI149_26225, MI149_26290; acetyl-CoA acyltransferase: MI149_06435, MI149_06900, MI149_13495, MI149_15980, MI149_21880, MI149_21945.

Fatty acid biosynthesis, initiation (module M00082, complete in this genome)
Step 1: Acetyl-CoA => Malonyl-CoA. ATP + Acetyl-CoA + HCO3- <=> ADP + Orthophosphate + Malonyl-CoA (R00742, EC 6.4.1.2). Catalysed by acetyl-CoA carboxylase biotin carboxyl carrier protein: MI149_08670; acetyl-CoA/propionyl-CoA/long-chain acyl-CoA carboxylase, biotin carboxylase, biotin carboxyl carrier protein: MI149_08220; acetyl-CoA/propionyl-CoA carboxylase carboxyl transferase subunit: MI149_19460.
Step 2: Malonyl-CoA => Malonyl-[acyl-carrier protein]. Malonyl-CoA + Acyl-carrier protein <=> CoA + Malonyl-[acyl-carrier protein] (R01626, EC 2.3.1.39, 2.3.1.-). Catalysed by [acyl-carrier-protein] S-malonyltransferase: MI149_19440; fatty acid synthase, bacteria type: MI149_21355.
Step 3: From the substrate of step 1: Acetyl-CoA => Acetyl-[acyl-carrier protein]. Acetyl-CoA + Acyl-carrier protein <=> CoA + Acetyl-[acyl-carrier protein] (R01624, EC 2.3.1.-). Catalysed by fatty acid synthase, bacteria type: MI149_21355.
Step 4: Acetyl-[acyl-carrier protein] + Malonyl-[acyl-carrier protein] => Acetoacetyl-[acp]. Reaction R04355 (MI149_21355), as in step 1 of module M00083.
Alternative to steps 3-4: Acetyl-CoA + Malonyl-[acyl-carrier protein] => Acetoacetyl-[acp]. Acetyl-CoA + Malonyl-[acyl-carrier protein] <=> Acetoacetyl-[acp] + CoA + CO2 (R10707, EC 2.3.1.180). Catalysed by 3-oxoacyl-[acyl-carrier-protein] synthase III: MI149_06090, MI149_09090, MI149_12795, MI149_12800.

Further reactions
(6Z,9Z,12Z,15Z,18Z,21Z)-Tetracosahexaenoyl-CoA => (2E,6Z,9Z,12Z,15Z,18Z,21Z)-Tetracosaheptaenoyl-CoA. (6Z,9Z,12Z,15Z,18Z,21Z)-Tetracosahexaenoyl-CoA + Oxygen <=> (2E,6Z,9Z,12Z,15Z,18Z,21Z)-Tetracosaheptaenoyl-CoA + Hydrogen peroxide (R07934, EC 1.3.3.6). Catalysed by acyl-CoA oxidase: MI149_19935.
(6Z,9Z,12Z,15Z,18Z)-Tetracosapentaenoyl-CoA => (2E,6Z,9Z,12Z,15Z,18Z)-Tetracosahexaenoyl-CoA. (6Z,9Z,12Z,15Z,18Z)-Tetracosapentaenoyl-CoA + Oxygen <=> (2E,6Z,9Z,12Z,15Z,18Z)-Tetracosahexaenoyl-CoA + Hydrogen peroxide (R07950, EC 1.3.3.6). Catalysed by acyl-CoA oxidase: MI149_19935.
Hexadecanoic acid => Palmitoyl-CoA. ATP + Hexadecanoic acid + CoA <=> AMP + Palmitoyl-CoA + Diphosphate (R01280, EC 6.2.1.3). Catalysed by long-chain-fatty-acid---CoA ligase: MI149_12890, MI149_18930.
Hexadecanoyl-[acp] => 3-Oxostearoyl-[acp]. Hexadecanoyl-[acp] + Malonyl-[acyl-carrier protein] <=> 3-Oxostearoyl-[acp] + Acyl-carrier protein + CO2 (R07762, EC 2.3.1.-). Catalysed by fatty acid synthase, bacteria type: MI149_21355.
3-Oxostearoyl-[acp] => (3R)-3-Hydroxyoctadecanoyl-[acyl-carrier protein]. 3-Oxostearoyl-[acp] + NADPH + H+ <=> (3R)-3-Hydroxyoctadecanoyl-[acyl-carrier protein] + NADP+ (R07763, EC 1.1.1.100, 2.3.1.-). Catalysed by 3-oxoacyl-[acyl-carrier protein] reductase: MI149_00890, MI149_00985, MI149_02165, MI149_06715, MI149_09665, MI149_15480, MI149_24185, MI149_24585, fabG, MI149_26300, MI149_27120; fatty acid synthase, bacteria type: MI149_21355.
(3R)-3-Hydroxyoctadecanoyl-[acyl-carrier protein] => (2E)-Octadecenoyl-[acp]. (3R)-3-Hydroxyoctadecanoyl-[acyl-carrier protein] <=> (2E)-Octadecenoyl-[acp] + H2O (R07764, EC 2.3.1.-). Catalysed by fatty acid synthase, bacteria type: MI149_21355.
(2E)-Octadecenoyl-[acp] => Octadecanoyl-[acyl-carrier protein]. (2E)-Octadecenoyl-[acp] + NADH + H+ <=> Octadecanoyl-[acyl-carrier protein] + NAD+ (R07765, EC 1.3.1.9, 2.3.1.-). Catalysed by enoyl-[acyl-carrier protein] reductase II: MI149_11535; fatty acid synthase, bacteria type: MI149_21355.
Links Octadecanoyl-[acyl-carrier protein] and Oleoyl-[acyl-carrier protein]. Octadecanoyl-[acyl-carrier protein] + 2 Reduced ferredoxin + Oxygen + 2 H+ <=> Oleoyl-[acyl-carrier protein] + 2 Oxidized ferredoxin + 2 H2O (R03370, EC 1.14.19.2). Catalysed by acyl-[acyl-carrier protein] desaturase: MI149_25300; acyl-[acyl-carrier protein] desaturase: MI149_06640.
Hexadecanoyl-[acp] => Palmitoyl-CoA. Hexadecanoyl-[acp] + CoA <=> Palmitoyl-CoA + Acyl-carrier protein (R10700, EC 2.3.1.-). Catalysed by fatty acid synthase, bacteria type: MI149_21355.
Links Stearoyl-CoA and Oleoyl-CoA. Stearoyl-CoA + NADPH + H+ + Oxygen <=> Oleoyl-CoA + NADP+ + 2 H2O (R12048, EC 1.14.19.-). Catalysed by NADPH-dependent stearoyl-CoA 9-desaturase: MI149_01275, MI149_08615, MI149_17360; stearoyl-CoA 9-desaturase NADPH oxidoreductase: MI149_01270, MI149_08610, MI149_17365.

Modules complete in this genome
beta-Oxidation, acyl-CoA synthesis (M00086)
Fatty acid biosynthesis, initiation (M00082)
Fatty acid biosynthesis, elongation (M00083)
beta-Oxidation (M00087)
